Beta-alanine metabolism in Staphylococcus aureus M1394
Subsystem of AGORA2 Staphylococcus aureus M1394, a genome-scale metabolic model of Staphylococcus aureus M1394, version 2.01. It holds 4 reactions and 3 genes.

reaction | equation | compartment | EC | gene rule | PMID
Aminobutyraldehyde Dehydrogenase | 4-Aminobutanal + Water + Nicotinamide adenine dinucleotide → 4-Aminobutanoate + 2 proton + Nicotinamide adenine dinucleotide - reduced | cytosol | 1.2.1.-, 1.2.1.19, 1.2.1.3 | U93_RS04390 or U93_RS05295 | -
4-Aminobutyraldehyde:nad[c]+ oxidoreductase | 4-Aminobutanal + Water + Nicotinamide adenine dinucleotide phosphate ⇌ 4-Aminobutanoate + 2 proton + Nicotinamide adenine dinucleotide phosphate - reduced | cytosol | 1.2.1.3 | U93_RS04390 or U93_RS05295 | -
Aspartate 1-Decarboxylase | L-aspartate + proton → beta-alanine + Carbon dioxide | cytosol | 4.1.1.11, 4.1.1.15 | 1158492.3.732.peg | -
Beta-Aminopropion Aldehyde:NAD+ Oxidoreductase | beta-Aminopropion aldehyde + Water + Nicotinamide adenine dinucleotide → beta-alanine + 2 proton + Nicotinamide adenine dinucleotide - reduced | cytosol | - | U93_RS05295 or U93_RS04390 | -